One subsystem of GCA_001025215.1 (dienerlab/2026_strain_course), a genome-scale metabolic model of an organism or community that the file does not name: 58 reactions and 11 genes.

- H2O + Sucrose → D-Glucose + D-Fructose in the cytosol. sucrose glucohydrolase (EC 3.2.1.26, 3.2.1.48), encoded by AP012330_1_1321 or AP012330_1_1721 or AP012330_1_1769 or AP012330_1_1781 or AP012330_1_1796 or AP012330_1_260.
- D-Glucose + ATP → H+ + ADP + D-glucose-6-phosphate in the cytosol. ATP:D-glucose 6-phosphotransferase (EC 2.7.1.1, 2.7.1.2), encoded by AP012330_1_1064.
- Glucose-1-phosphate ⇌ D-glucose-6-phosphate in the cytosol. alpha-D-Glucose 1-phosphate 1,6-phosphomutase (EC 5.4.2.2), encoded by AP012330_1_369.
- D-Glucose + ITP → H+ + D-glucose-6-phosphate + IDP in the cytosol. ITP:D-glucose 6-phosphotransferase (EC 2.7.1.1, 2.7.1.2), encoded by AP012330_1_1064.
- D-Glucose + dATP → H+ + D-glucose-6-phosphate + dADP in the cytosol. dATP:D-glucose 6-phosphotransferase (EC 2.7.1.1, 2.7.1.2), encoded by AP012330_1_1064.
- Maltose + Amylotriose ⇌ D-Glucose + Maltotetraose in the cytosol. Amylomaltase (maltotriose) (EC 2.4.1.25), encoded by AP012330_1_1712 or AP012330_1_315.
- Maltose + Maltotetraose ⇌ D-Glucose + Maltopentaose in the cytosol. Amylomaltase (maltotetraose) (EC 2.4.1.25), encoded by AP012330_1_1712 or AP012330_1_315.
- Maltose + Maltopentaose ⇌ D-Glucose + Maltohexaose in the cytosol. Amylomaltase (maltopentaose) (EC 2.4.1.25), encoded by AP012330_1_1712 or AP012330_1_315.
- Maltose + Maltohexaose ⇌ D-Glucose + Maltoheptaose in the cytosol. Amylomaltase (maltohexaose) (EC 2.4.1.25), encoded by AP012330_1_1712 or AP012330_1_315.
- ATP + D-Fructose → H+ + ADP + D-fructose-6-phosphate in the cytosol. ATP:D-fructose 6-phosphotransferase (EC 2.7.1.1, 2.7.1.2), encoded by AP012330_1_1064.
- D-Fructose + ITP → H+ + IDP + D-fructose-6-phosphate in the cytosol. ITP:D-fructose 6-phosphotransferase (EC 2.7.1.1, 2.7.1.2), encoded by AP012330_1_1064.
- D-Fructose + dATP → H+ + D-fructose-6-phosphate + dADP in the cytosol. dATP:D-fructose 6-phosphotransferase (EC 2.7.1.1, 2.7.1.2), encoded by AP012330_1_1064.
- ATP + D-Fructose → H+ + ADP + 6-O-phosphonato-beta-D-fructofuranose in the cytosol. ATP:D-fructose 6-phosphotransferase (EC 2.7.1.1, 2.7.1.2), encoded by AP012330_1_1064.
- D-Fructose + ITP → H+ + IDP + 6-O-phosphonato-beta-D-fructofuranose in the cytosol. ITP:D-fructose 6-phosphotransferase (EC 2.7.1.1, 2.7.1.2), encoded by AP012330_1_1064.
- D-Fructose + dATP → H+ + dADP + 6-O-phosphonato-beta-D-fructofuranose in the cytosol. dATP:D-fructose 6-phosphotransferase (EC 2.7.1.1, 2.7.1.2), encoded by AP012330_1_1064.
- Ribose 1-phosphate ⇌ ribose-5-phosphate in the cytosol. D-Ribose 1,5-phosphomutase (EC 5.4.2.2), encoded by AP012330_1_369.
- ATP + D-Mannose → H+ + ADP + D-mannose-6-phosphate in the cytosol. ATP:D-mannose 6-phosphotransferase (EC 2.7.1.1, 2.7.1.2), encoded by AP012330_1_1064.
- ITP + D-Mannose → H+ + IDP + D-mannose-6-phosphate in the cytosol. ITP:D-mannose 6-phosphotransferase (EC 2.7.1.1, 2.7.1.2), encoded by AP012330_1_1064.
- dATP + D-Mannose → H+ + dADP + D-mannose-6-phosphate in the cytosol. dATP:D-mannose 6-phosphotransferase (EC 2.7.1.1, 2.7.1.2), encoded by AP012330_1_1064.
- ATP + GLUM → H+ + ADP + D-Glucosamine phosphate in the cytosol. ATP:D-glucosamine 6-phosphotransferase (EC 2.7.1.1, 2.7.1.2), encoded by AP012330_1_1064.
- ITP + GLUM → H+ + IDP + D-Glucosamine phosphate in the cytosol. ITP:D-glucosamine 6-phosphotransferase (EC 2.7.1.1, 2.7.1.2), encoded by AP012330_1_1064.
- dATP + GLUM → H+ + D-Glucosamine phosphate + dADP in the cytosol. dATP:D-glucosamine 6-phosphotransferase (EC 2.7.1.1, 2.7.1.2), encoded by AP012330_1_1064.
- ATP + D-Hexose → ADP + D-Hexose 6-phosphate in the cytosol. ATP:D-hexose 6-phosphotransferase (EC 2.7.1.1, 2.7.1.2), encoded by AP012330_1_1064.
- ITP + D-Hexose → IDP + D-Hexose 6-phosphate in the cytosol. ITP:D-hexose 6-phosphotransferase (EC 2.7.1.1, 2.7.1.2), encoded by AP012330_1_1064.
- dATP + D-Hexose → dADP + D-Hexose 6-phosphate in the cytosol. dATP:D-hexose 6-phosphotransferase (EC 2.7.1.1, 2.7.1.2), encoded by AP012330_1_1064.
- ATP + Sorbitol → H+ + ADP + Sorbitol 6-phosphate in the cytosol. ATP:D-hexose 6-phosphotransferase (EC 2.7.1.1, 2.7.1.2), encoded by AP012330_1_1064.
- ITP + Sorbitol → H+ + IDP + Sorbitol 6-phosphate in the cytosol. ITP:D-hexose 6-phosphotransferase (EC 2.7.1.1, 2.7.1.2), encoded by AP012330_1_1064.
- Sorbitol + dATP → H+ + dADP + Sorbitol 6-phosphate in the cytosol. dATP:D-hexose 6-phosphotransferase (EC 2.7.1.1, 2.7.1.2), encoded by AP012330_1_1064.
- alpha-D-Hexose 1-phosphate ⇌ alpha-D-Hexose 6-phosphate in the cytosol. alpha-D-Hexose 1-phosphate 1,6-phosphomutase (EC 5.4.2.2), encoded by AP012330_1_369.
- H2O + Amylotriose → Maltose + D-Glucose in the cytosol. Maltodextrin glucosidase (maltotriose) (EC 3.2.1.20), encoded by AP012330_1_1721 or AP012330_1_1769 or AP012330_1_1781 or AP012330_1_1796.
- H2O + Maltose → 2 D-Glucose in the cytosol. maltose glucohydrolase (EC 3.2.1.20), encoded by AP012330_1_1721 or AP012330_1_1769 or AP012330_1_1781 or AP012330_1_1796.
- Phosphate + Starch → Glucose-1-phosphate + Amylose in the cytosol. 1,4-alpha-D-Glucan:orthophosphate alpha-D-glucosyltransferase (EC 2.4.1.1), encoded by AP012330_1_22.
- Phosphate + branching glycogen ⇌ Glucose-1-phosphate + glycogen(n-1)branch in the cytosol. glycogen phosphorylase (EC 2.4.1.1), encoded by AP012330_1_22.
- Glucose-1-phosphate ⇌ beta-D-Glucose 6-phosphate in the cytosol. alpha-D-glucose 1,6-phosphomutase (EC 5.4.2.2), encoded by AP012330_1_369.
- 5 H2O + Dextrin → 6 D-Glucose in the cytosol. Maltodextrin glucosidase (dextrin) (EC 3.2.1.20), encoded by AP012330_1_1721 or AP012330_1_1769 or AP012330_1_1781 or AP012330_1_1796.
- H2O + alpha-Maltose → 2 ALPHA-D-GLUCOSE in the cytosol. maltose glucohydrolase (EC 3.2.1.20), encoded by AP012330_1_1721 or AP012330_1_1769 or AP012330_1_1781 or AP012330_1_1796.
- ITP + ALPHA-D-GLUCOSE → H+ + IDP + 6-O-phosphonato-alpha-D-glucopyranose in the cytosol. ITP:D-glucose 6-phosphotransferase (EC 2.7.1.1, 2.7.1.2), encoded by AP012330_1_1064.
- dATP + ALPHA-D-GLUCOSE → H+ + dADP + 6-O-phosphonato-alpha-D-glucopyranose in the cytosol. dATP:D-glucose 6-phosphotransferase (EC 2.7.1.1, 2.7.1.2), encoded by AP012330_1_1064.
- ATP + ALPHA-D-GLUCOSE → H+ + ADP + 6-O-phosphonato-alpha-D-glucopyranose in the cytosol. ATP:alpha-D-glucose 6-phosphotransferase (EC 2.7.1.1, 2.7.1.2), encoded by AP012330_1_1064.
- H2O + beta-Maltose → 2 ALPHA-D-GLUCOSE in the cytosol. maltose glucohydrolase (EC 3.2.1.20), encoded by AP012330_1_1721 or AP012330_1_1769 or AP012330_1_1781 or AP012330_1_1796.
- H2O + Sucrose → beta-D-Glucose + D-Fructose in the cytosol. sucrose glucohydrolase (EC 3.2.1.20), encoded by AP012330_1_1721 or AP012330_1_1769 or AP012330_1_1781 or AP012330_1_1796.
- beta-D-Glucose + ATP → H+ + ADP + beta-D-Glucose 6-phosphate in the cytosol. ATP:beta-D-glucose 6-phosphotransferase (EC 2.7.1.1, 2.7.1.2), encoded by AP012330_1_1064.
- beta-D-Glucose + ITP → H+ + IDP + beta-D-Glucose 6-phosphate in the cytosol. ITP:D-glucose 6-phosphotransferase (EC 2.7.1.1, 2.7.1.2), encoded by AP012330_1_1064.
- beta-D-Glucose + dATP → H+ + dADP + beta-D-Glucose 6-phosphate in the cytosol. dATP:D-glucose 6-phosphotransferase (EC 2.7.1.1, 2.7.1.2), encoded by AP012330_1_1064.
- H2O + Sucrose → D-Fructose + ALPHA-D-GLUCOSE in the cytosol. sucrose glucohydrolase (EC 3.2.1.20), encoded by AP012330_1_1721 or AP012330_1_1769 or AP012330_1_1781 or AP012330_1_1796.
- Ribose 1-phosphate ⇌ alpha-D-Ribose 5-phosphate in the cytosol. D-Ribose 1,5-phosphomutase (EC 5.4.2.2), encoded by AP012330_1_369.
- ATP + ALPHA-D-MANNOSE → H+ + ADP + D-mannose-6-phosphate in the cytosol. ATP:D-mannose 6-phosphotransferase (EC 2.7.1.1, 2.7.1.2), encoded by AP012330_1_1064.
- ATP + beta-D-Mannose → H+ + ADP + D-mannose-6-phosphate in the cytosol. ATP:D-mannose 6-phosphotransferase (EC 2.7.1.1, 2.7.1.2), encoded by AP012330_1_1064.
- ITP + ALPHA-D-MANNOSE → H+ + IDP + D-mannose-6-phosphate in the cytosol. ITP:D-mannose 6-phosphotransferase (EC 2.7.1.1, 2.7.1.2), encoded by AP012330_1_1064.
- ITP + beta-D-Mannose → H+ + IDP + D-mannose-6-phosphate in the cytosol. ITP:D-mannose 6-phosphotransferase (EC 2.7.1.1, 2.7.1.2), encoded by AP012330_1_1064.
- dATP + ALPHA-D-MANNOSE → H+ + dADP + D-mannose-6-phosphate in the cytosol. dATP:D-mannose 6-phosphotransferase (EC 2.7.1.1, 2.7.1.2), encoded by AP012330_1_1064.
- dATP + beta-D-Mannose → H+ + dADP + D-mannose-6-phosphate in the cytosol. dATP:D-mannose 6-phosphotransferase (EC 2.7.1.1, 2.7.1.2), encoded by AP012330_1_1064.
- ATP + beta-D-Glucosamine → H+ + ADP + D-Glucosamine phosphate in the cytosol. ATP:D-glucosamine 6-phosphotransferase (EC 2.7.1.1, 2.7.1.2), encoded by AP012330_1_1064.
- ITP + beta-D-Glucosamine → H+ + IDP + D-Glucosamine phosphate in the cytosol. ITP:D-glucosamine 6-phosphotransferase (EC 2.7.1.1, 2.7.1.2), encoded by AP012330_1_1064.
- dATP + beta-D-Glucosamine → H+ + D-Glucosamine phosphate + dADP in the cytosol. dATP:D-glucosamine 6-phosphotransferase (EC 2.7.1.1, 2.7.1.2), encoded by AP012330_1_1064.
- ATP + FRUCTOSE → H+ + ADP + 6-O-phosphonato-beta-D-fructofuranose in the cytosol. ATP:D-fructose 6-phosphotransferase (EC 2.7.1.1, 2.7.1.2), encoded by AP012330_1_1064.
- Phosphate + Dextrin → Glucose-1-phosphate + Amylose in the cytosol. R06185 (EC 2.4.1.1), encoded by AP012330_1_22.
- 3 H2O + Maltodextrin → 4 D-Glucose in the cytosol. maltodextrin glucosidase (EC 3.2.1.20), encoded by AP012330_1_1721 or AP012330_1_1769 or AP012330_1_1781 or AP012330_1_1796.

Genes: AP012330_1_1721, AP012330_1_1769, AP012330_1_1781, AP012330_1_1796, AP012330_1_1064, AP012330_1_1321, AP012330_1_260, AP012330_1_369, AP012330_1_22, AP012330_1_1712, AP012330_1_315

Subsystem: glycogen degradation I